lb-wt_exponential_phaseContext_Model (extrevaro/e-merlin): Alternate Carbon
Organism: Pseudomonas putida KT2440
3 reactions and 2 genes.
The model file names no subsystems; reactions are grouped by the subsystem or pathway that their identifiers have in BiGG, VMH, KEGG or MetaCyc, so a group may be only a fragment of its pathway.

- H+ + L-Lactaldehyde + NADPH <-> NADP+ + 1,3-Propanediol in the cytosol. 1,3-propanediol dehydrogenase, encoded by PP_2492.
- H2O + NADP+ + Propanal -> 2 H+ + NADPH + Propionate (n-C3:0) in the cytosol. Aldehyde dehydrogenase (propanal, NADP), encoded by PP_2492.
- H2O + Ring 1,2-epoxyphenylacetyl-CoA -> CoA + Ring 1 2 epoxyphenylacetate in the cytosol. Ring 1 2 epoxyphenylacetyl CoA thioesterase, encoded by PP_3285.